# Glycine, serine and threonine metabolism - Streptococcus thermophilus ND03
KEGG pathway stn00260
Organism: Streptococcus thermophilus ND03 (Prokaryotes > Bacteria > Bacilli > Streptococcus)
The steps and any description are KEGG's general ones. This genome's genes are matched to them by orthology.
Class: Metabolism > Amino acid metabolism

[Threonine biosynthesis, aspartate => homoserine => threonine (module M00018, complete in this genome)]
(1) L-Aspartate => 4-Phospho-L-aspartate. ATP + L-Aspartate <=> ADP + 4-Phospho-L-aspartate (R00480, EC 2.7.2.4). Catalysed by aspartate kinase: STND_0370.
(2) 4-Phospho-L-aspartate => L-Aspartate 4-semialdehyde. L-Aspartate 4-semialdehyde + Orthophosphate + NADP+ <=> 4-Phospho-L-aspartate + NADPH + H+ (R02291, EC 1.2.1.11). Catalysed by aspartate-semialdehyde dehydrogenase: STND_1246.
(3) L-Aspartate 4-semialdehyde <=> L-Homoserine. L-Homoserine + NAD+ <=> L-Aspartate 4-semialdehyde + NADH + H+ (R01773, EC 1.1.1.3). Catalysed by homoserine dehydrogenase: STND_0466. Alternatively: L-Homoserine + NADP+ <=> L-Aspartate 4-semialdehyde + NADPH + H+ (R01775, EC 1.1.1.3). Catalysed by homoserine dehydrogenase: STND_0466.
(4) L-Homoserine => O-Phospho-L-homoserine. ATP + L-Homoserine <=> ADP + O-Phospho-L-homoserine (R01771, EC 2.7.1.39). Catalysed by homoserine kinase: STND_0467.
(5) O-Phospho-L-homoserine => L-Threonine. O-Phospho-L-homoserine + H2O <=> L-Threonine + Orthophosphate (R01466, EC 4.2.3.1). Catalysed by threonine synthase: STND_1818.

[Serine biosynthesis, glycerate-3P => serine (module M00020, complete in this genome)]
(1) 3-Phospho-D-glycerate <=> 3-Phosphonooxypyruvate. 3-Phospho-D-glycerate + NAD+ <=> 3-Phosphonooxypyruvate + NADH + H+ (R01513, EC 1.1.1.95). Catalysed by D-3-phosphoglycerate dehydrogenase / 2-oxoglutarate reductase: STND_1461.
(2) 3-Phosphonooxypyruvate <=> O-Phospho-L-serine. O-Phospho-L-serine + 2-Oxoglutarate <=> 3-Phosphonooxypyruvate + L-Glutamate (R04173, EC 2.6.1.52). Catalysed by phosphoserine aminotransferase: STND_1463.
(3) O-Phospho-L-serine => L-Serine. O-Phospho-L-serine + H2O <=> L-Serine + Orthophosphate (R00582, EC 3.1.3.3). Catalysed by phosphoserine phosphatase: STND_1452.

[Further reactions]
  Glycine <=> L-Serine. 5,10-Methylenetetrahydrofolate + Glycine + H2O <=> Tetrahydrofolate + L-Serine (R00945, EC 2.1.2.1). Catalysed by glycine hydroxymethyltransferase: STND_0743.
  L-Serine => Pyruvate. L-Serine <=> Pyruvate + Ammonia (R00220, EC 4.3.1.19). Catalysed by threonine dehydratase: STND_0154.
  Dihydrolipoylprotein => Lipoylprotein. Dihydrolipoylprotein + NAD+ <=> Lipoylprotein + NADH + H+ (R03815, EC 1.8.1.4). Catalysed by dihydrolipoyl dehydrogenase: STND_0985.
  L-Threonine => 2-Oxobutanoate. L-Threonine <=> 2-Oxobutanoate + Ammonia (R00996, EC 4.3.1.19). Catalysed by threonine dehydratase: STND_0154.
  L-Serine => L-Tryptophan. L-Serine + Indoleglycerol phosphate <=> L-Tryptophan + D-Glyceraldehyde 3-phosphate + H2O (R02722, EC 4.2.1.20). Catalysed by tryptophan synthase alpha chain: STND_1521; tryptophan synthase beta chain: STND_1522.
  D-Glycerate => 2-Phospho-D-glycerate. D-Glycerate + ATP <=> 2-Phospho-D-glycerate + ADP (R08572, EC 2.7.1.165). Catalysed by glycerate 2-kinase: STND_0632.
  2-Phospho-D-glycerate <=> 3-Phospho-D-glycerate (R01518, EC 5.4.2.11). Catalysed by 2,3-bisphosphoglycerate-dependent phosphoglycerate mutase: STND_1142.

[Modules complete in this genome]
  Serine biosynthesis, glycerate-3P => serine (M00020)
  Threonine biosynthesis, aspartate => homoserine => threonine (M00018)
